One subsystem of KBase model GCF_000759475.1, a genome-scale metabolic model of Pantoea rwandensis: 7 reactions and 5 genes.
The model file names no subsystems; reactions are grouped by the subsystem or pathway that their identifiers have in BiGG, VMH, KEGG or MetaCyc, so a group may be only a fragment of its pathway.

1. (2S,3S)-3-hydroxy-2-methylbutanoyl-CoA:NAD+ oxidoreductase, EC 1.1.1.178, 1.1.1.35
   NAD + 2-methyl-3-hydroxy-butyryl-CoA <-> NADH + H+ + 2-Methylacetoacetyl-CoA  (cytosol)
   Genes: LH22_RS01245 and LH22_RS08495

2. acetyl-CoA:propanoyl-CoA 2-C-acetyltransferase, EC 2.3.1.16, 2.3.1.9
   Acetyl-CoA + Propionyl-CoA <-> CoA + 2-Methylacetoacetyl-CoA  (cytosol)
   Genes: LH22_RS08490 and LH22_RS01250

3. L-Isoleucine:2-oxoglutarate aminotransferase, EC 2.6.1.42
   2-Oxoglutarate + L-Isoleucine <-> L-Glutamate + 3MOP  (cytosol)
   Genes: LH22_RS03085

4. L-Valine:2-oxoglutarate aminotransferase, EC 2.6.1.42, 2.6.1.6
   2-Oxoglutarate + L-Valine <-> L-Glutamate + 3-Methyl-2-oxobutanoate  (cytosol)
   Genes: LH22_RS03085

5. L-Leucine:2-oxoglutarate aminotransferase, EC 2.6.1.42, 2.6.1.6, 2.6.1.67
   2-Oxoglutarate + L-Leucine <-> L-Glutamate + 4MOP  (cytosol)
   Genes: LH22_RS03085

6. (S)-3-Hydroxyisobutyryl-CoA hydro-lyase, EC 4.2.1.17
   H2O + Methacrylyl-CoA <-> (S)-3-Hydroxyisobutyryl-CoA  (cytosol)
   Genes: LH22_RS01245 and LH22_RS08495

7. (2S,3S)-3-Hydroxy-2-methylbutanoyl-CoA hydro-liase, EC 4.2.1.17
   2-methyl-3-hydroxy-butyryl-CoA <-> H2O + Tiglyl-CoA  (cytosol)
   Genes: LH22_RS01245 and LH22_RS08495

Subsystem: Valine, leucine and isoleucine degradation